# Cardiolipin Biosynthesis CL(8:0/20:0/24:0/25:0) (SMP0245893)

Organism: Homo sapiens
Category: Metabolite Pathway / Metabolic

## Summary
Cardiolipin (CL) is an important component of the inner mitochondrial membrane where it constitutes about 20% of the total lipid composition. It is essential for the optimal function of numerous enzymes that are involved in mitochondrial energy metabolism (Wikipedia). Cardiolipin biosynthesis occurs mainly in the mitochondria, but there also exists an alternative synthesis route for CDP-diacylglycerol that takes place in the endoplasmic reticulum. This second route may supplement this pathway. All membrane-localized enzymes are coloured dark green in the image. First, dihydroxyacetone phosphate (or glycerone phosphate) from glycolysis is used by the cytosolic enzyme glycerol-3-phosphate dehydrogenase [NAD(+)] to synthesize sn-glycerol 3-phosphate. Second, the mitochondrial outer membrane enzyme glycerol-3-phosphate acyltransferase esterifies an acyl-group to the sn-1 position of sn-glycerol 3-phosphate to form 1-acyl-sn-glycerol 3-phosphate (lysophosphatidic acid or LPA). Third, the enzyme 1-acyl-sn-glycerol-3-phosphate acyltransferase converts LPA into phosphatidic acid (PA or 1,2-diacyl-sn-glycerol 3-phosphate) by esterifying an acyl-group to the sn-2 position of the glycerol backbone. PA is then transferred to the inner mitochondrial membrane to continue cardiolipin synthesis. Fourth, magnesium-dependent phosphatidate cytidylyltransferase catalyzes the conversion of PA into CDP-diacylglycerol. Fifth, CDP-diacylglycerol--glycerol-3-phosphate 3-phosphatidyltransferase synthesizes phosphatidylglycerophosphate (PGP). Sixth, phosphatidylglycerophosphatase and protein-tyrosine phosphatase dephosphorylates PGP to form phosphatidylglycerol (PG). Last, cardiolipin synthase catalyzes the synthesis of cardiolipin by transferring a phosphatidyl group from a second CDP-diacylglycerol to PG. It requires a divalent metal cation cofactor.

## Reactions among these elements
1. Dihydroxyacetone phosphate + NADH => Glycerol 3-phosphate + NAD; catalysed by Glycerol-3-phosphate dehydrogenase [NAD(+)], cytoplasmic (GPD1)
2. Octanoyl-CoA + Glycerol 3-phosphate => Coenzyme A + LysoPA(8:0/0:0); catalysed by Glycerol-3-phosphate acyltransferase (GPAM)

## Proteins
Glycerol-3-phosphate dehydrogenase [NAD(+)], cytoplasmic (GPD1, P21695); 1-Acyl-sn-glycerol-3-phosphate acyltransferase epsilon (AGPAT5, Q9NUQ2); Phosphatidate cytidylyltransferase 2 (CDS2, O95674); CDP-diacylglycerol--glycerol-3-phosphate 3-phosphatidyltransferase, mitochondrial (PGS1, Q32NB8); Phosphatidylglycerophosphatase and protein-tyrosine phosphatase 1 (PTPMT1, Q8WUK0); Cardiolipin synthase (CRLS1, Q9UJA2); Glycerol-3-phosphate acyltransferase

## Genes in the diagram
GPAM

## Metabolites
Coenzyme A; Cytidine monophosphate; Cytidine triphosphate; Dihydroxyacetone phosphate; Eicosanoyl-CoA; Glycerol 3-phosphate; Hydrogen Ion; LysoPA(8:0/0:0); NAD; NADH; Octanoyl-CoA; PA(8:0/20:0); PG(16:0/16:0); Phosphate; Pyrophosphate; Water

## References
PMID 16678169, PMID 21173190, PMID 22409430, PMID 18238778, PMID 16460752, PMID 24549054, PMID 7772607, PMID 14702039, PMID 17974005